v4.1.2 (Halion1/dFBA-Y.lipo): Lysine biosynthesis
Organism: Yarrowia lipolytica
16 reactions and 13 genes.

- ATP + L-aspartate -> 4-phospho-L-aspartate + ADP in the cytoplasm. aspartate kinase (EC 2.7.2.4), encoded by YALI0D11704g. PMID 9315655. Reaction included due to orthology and bidirectional BLAST with S. cerevisiae gene, added by getModelFromHomology
- 4-phospho-L-aspartate + H+ + NADPH -> L-aspartate 4-semialdehyde + NADP(+) + phosphate in the cytoplasm. aspartate-semialdehyde dehydrogenase (EC 1.2.1.11), encoded by YALI0D13596g. PMID 2570346. Reaction included due to orthology and bidirectional BLAST with S. cerevisiae gene, added by getModelFromHomology
- H+ + L-aspartate 4-semialdehyde + NADH -> L-homoserine + NAD in the cytoplasm. homoserine dehydrogenase (NADH) (EC 1.1.1.3), encoded by YALI0D01089g. PMID 8500624, 11341914. Reaction included due to orthology and bidirectional BLAST with S. cerevisiae gene, added by getModelFromHomology
- H+ + L-aspartate 4-semialdehyde + NADPH -> L-homoserine + NADP(+) in the cytoplasm. homoserine dehydrogenase (NADP) (EC 1.1.1.3), encoded by YALI0D01089g. PMID 8500624. Reaction included due to orthology and bidirectional BLAST with S. cerevisiae gene, added by getModelFromHomology
- 2-oxoglutarate + acetyl-CoA + H2O -> CoA + H+ + homocitrate in the nucleus. homocitrate synthase (EC 2.3.3.14), encoded by YALI0F31075g. Reaction included due to orthology and bidirectional BLAST with S. cerevisiae gene, added by getModelFromHomology
- 2-oxoglutarate + acetyl-CoA + H2O -> CoA + H+ + homocitrate in the mitochondrion. homocitrate synthase (EC 2.3.3.14), encoded by YALI0F31075g. Reaction included due to orthology and bidirectional BLAST with S. cerevisiae gene, added by getModelFromHomology
- homocitrate <-> but-1-ene-1,2,4-tricarboxylic acid + H2O in the mitochondrion. 2-methylcitrate dehydratase (EC 4.2.1.36), encoded by YALI0E02728g. PMID 5908136. Reaction included due to orthology and bidirectional BLAST with S. cerevisiae gene, added by getModelFromHomology
- but-1-ene-1,2,4-tricarboxylic acid + H2O <-> homoisocitrate in the mitochondrion. homoacontinate hydratase (EC 4.2.1.36), encoded by YALI0E02728g. PMID 2507177. Reaction included due to orthology and bidirectional BLAST with S. cerevisiae gene, added by getModelFromHomology
- homoisocitrate + NAD -> 2-oxoadipic acid + CO2 + H+ + NADH in the mitochondrion. homoisocitrate dehydrogenase (EC 1.1.1.87), encoded by YALI0D10593g. PMID 10714900. Reaction included due to orthology and bidirectional BLAST with S. cerevisiae gene, added by getModelFromHomology
- 2-oxoadipic acid + L-glutamate <-> 2-oxoglutarate + L-2-aminoadipate in the cytoplasm. 2-aminoadipate transaminase (EC 2.6.1.39, 2.6.1.57, 2.6.1.7), encoded by YALI0E08360g or YALI0E20977g or YALI0E28787g. PMID 10714900, 19342587. Reaction included due to orthology and bidirectional BLAST with S. cerevisiae gene, added by getModelFromHomology
- 2-oxoglutarate + L-phenylalanine <-> keto-phenylpyruvate + L-glutamate in the cytoplasm. phenylalanine transaminase (EC 2.6.1.39, 2.6.1.57), encoded by YALI0E20977g. PMID 9491082, 9491083. Reaction included due to orthology and bidirectional BLAST with S. cerevisiae gene, added by getModelFromHomology
- H+ + L-allysine + L-glutamate + NADPH -> H2O + L-saccharopine + NADP(+) in the cytoplasm. saccharopine dehydrogenase (NADP, L-glutamate forming) (EC 1.5.1.10), encoded by YALI0D22891g. PMID 3123231. Reaction included due to orthology and bidirectional BLAST with S. cerevisiae gene, added by getModelFromHomology
- H2O + L-saccharopine + NAD -> 2-oxoglutarate + H+ + L-lysine + NADH in the cytoplasm. saccharopine dehydrogenase (NAD, L-lysine forming) (EC 1.5.1.7), encoded by YALI0B15444g. PMID 3928261. Reaction included due to orthology and bidirectional BLAST with S. cerevisiae gene, added by getModelFromHomology
- 2-oxoglutarate + L-tryptophan -> indole-3-pyruvate + L-glutamate in the cytoplasm. tryptophan transaminase (EC 2.6.1.39, 2.6.1.57), encoded by YALI0E20977g. PMID 9491082, 9491083. Reaction included due to orthology and bidirectional BLAST with S. cerevisiae gene, added by getModelFromHomology
- 3-(4-hydroxyphenyl)pyruvate + L-glutamate <-> 2-oxoglutarate + L-tyrosine in the cytoplasm. tyrosine transaminase (EC 2.6.1.39, 2.6.1.57), encoded by YALI0E20977g. PMID 9491082, 9491083. Reaction included due to orthology and bidirectional BLAST with S. cerevisiae gene, added by getModelFromHomology
- ATP + H+ + L-2-aminoadipate + NADPH -> AMP + diphosphate + L-allysine + NADP(+) in the cytoplasm. L-aminoadipate-semialdehyde dehydrogenase (NADPH) (EC 1.2.1.31, 1.2.1.95, 2.7.8.7), encoded by YALI0E06457g and YALI0E09306g. PMID 3928261. Reaction included due to orthology with S. cerevisiae gene, added by getModelFromHomology